KBase model GCF_000831485.1: genome-scale metabolic model of Streptococcus iniae

The model has 985 reactions, 921 metabolites and 550 genes. Metabolites by compartment: cytosol 834, extracellular space 87.
The model file names no subsystems; reactions are grouped by the subsystem or pathway that their identifiers have in BiGG, VMH, KEGG or MetaCyc, so a group may be only a fragment of its pathway.

Subsystems (reactions, genes):
- Reactions with no subsystem: 221, 159
- Exchange and demand reactions: 89, 0
- Pyrimidine metabolism: 57, 32
- Purine metabolism: 56, 26
- Transport: 51, 45
- Glycerophospholipid metabolism: 45, 10
- Transport, Inner Membrane: 32, 53
- Fatty acid biosynthesis: 21, 9
- Glycolysis / Gluconeogenesis: 19, 21
- Glycine, serine and threonine metabolism: 17, 13
- Porphyrin and chlorophyll metabolism: 16, 2
- Folate biosynthesis: 15, 10
- Phenylalanine, tyrosine and tryptophan biosynthesis: 15, 8
- Amino sugar and nucleotide sugar metabolism: 13, 17
- Pentose phosphate pathway: 13, 17
- Cysteine and methionine metabolism: 12, 8
- Fatty acid elongation: 12, 2
- Pantothenate and CoA biosynthesis: 12, 7
- Nicotinate and nicotinamide metabolism: 11, 7
- Ubiquinone and other terpenoid-quinone biosynthesis: 11, 3
- Arginine and proline metabolism: 10, 6
- Terpenoid backbone biosynthesis: 10, 8
- Alanine, aspartate and glutamate metabolism: 10, 9
- Pyruvate metabolism: 10, 17
- Lysine biosynthesis: 9, 4
- Alternate Carbon Metabolism: 9, 8
- Riboflavin metabolism: 9, 1
- Galactose metabolism: 9, 10
- Inorganic Ion Transport and Metabolism: 8, 12
- Pentose and glucuronate interconversions: 8, 7
- Valine, leucine and isoleucine degradation: 8, 3
- One carbon pool by folate: 8, 7
- Peptidoglycan biosynthesis: 7, 4
- Starch and sucrose metabolism: 7, 6
- Streptomycin biosynthesis: 6, 6
- Oxidative Phosphorylation: 6, 5
- Histidine metabolism: 6, 6
- Glyoxylate and dicarboxylate metabolism: 5, 4
- Thiamine metabolism: 5, 1
- Phenylalanine metabolism: 4, 7
- Vitamin B6 metabolism: 4, 3
- Methane metabolism: 3, 4
- Propanoate metabolism: 3, 5
- superpathway of chorismate metabolism: 3, 1
- D-Glutamine and D-glutamate metabolism: 3, 3
- Glutathione metabolism: 3, 3
- Cofactor and Prosthetic Group Biosynthesis: 3, 1
- Taurine and hypotaurine metabolism: 2, 2
- Inositol phosphate metabolism: 2, 1
- Fatty Acid Degradation: 2, 2
- Fructose and mannose metabolism: 2, 3
- Transport, Outer Membrane Porin: 2, 2
- Carbon fixation in photosynthetic organisms: 2, 5
- Nitrogen metabolism: 2, 1
- D-Alanine metabolism: 2, 1
- Transport, extracellular: 2, 1
- Glycerolipid metabolism: 2, 3
- long-chain fatty acid activation: 2, 1
- Valine, leucine, and isoleucine metabolism: 2, 1
- beta-Alanine metabolism: 2, 0
- S-adenosyl-L-methionine cycle I: 1, 1
- (aminomethyl)phosphonate degradation: 1, 1
- Cysteine Metabolism: 1, 1
- Transport, Vacuolar: 1, 0
- Purine and Pyrimidine Biosynthesis: 1, 1
- glycerol degradation I: 1, 2
- Teichoic acid biosynthesis: 1, 1
- superpathway of phospholipid biosynthesis I (bacteria): 1, 2
- Peptidoglycan Metabolism: 1, 1
- Aminobenzoate degradation: 1, 1
- Synthesis and degradation of ketone bodies: 1, 1
- Lipoic acid metabolism: 1, 1
- superoxide radicals degradation: 1, 1
- Ascorbate and aldarate metabolism: 1, 1
- Lysine degradation: 1, 0
- rubber biosynthesis: 1, 1
- glycerol degradation V: 1, 3
- ATP biosynthesis: 1, 5
- Carbohydrates and related molecules: 1, 2
- Butanoate metabolism: 1, 1
- superpathway of methylglyoxal degradation: 1, 1
- aerobic respiration I (cytochrome c): 1, 1
- acetoin degradation: 1, 4
- ophiobolin F biosynthesis: 1, 1
- enterobacterial common antigen biosynthesis: 1, 1
- Quinone Biosynthesis: 1, 1
- Channel-type facilitator: 1, 2
- Styrene degradation: 1, 1
- Nucleotide Metabolism: 1, 1
- superpathway of histidine, purine, and pyrimidine biosynthesis: 1, 1
- Tryptophan metabolism: 1, 1
- sedoheptulose bisphosphate bypass: 1, 1
- Transport, periplasmatic: 1, 4
- Fatty acid activation: 1, 1
- Benzoate degradation: 1, 1
- L-leucine degradation I: 1, 0
- Fatty acid synthesis: 1, 0
- Toluene degradation: 1, 0
- L-lysine biosynthesis I: 1, 0
- Cofactor Metabolism: 1, 0
- poly(ribitol phosphate) wall teichoic acid biosynthesis I (B. subtilis): 1, 0
- Nucleotides and nucleic acids: 1, 0
- Citrate cycle (TCA cycle): 1, 0
- L-isoleucine degradation I: 1, 0
- Citric Acid Cycle: 1, 0

Biomass reaction GramPositiveBiomass auto biomass: 41.2914 ATP + 0.00793966 NAD + 0.00793966 NADP + 0.00793966 CoA + 0.00793966 FAD + 0.00793966 Pyridoxal phosphate + 0.00793966 S-Adenosyl-L-methionine + 0.261005 L-Glutamate + 0.00793966 Heme + 0.00793966 Mn2+ + 0.409331 Glycine + 0.00793966 Zn2+ + 0.267561 L-Alanine + 0.0424026 GTP + 0.323695 L-Lysine + 0.148326 L-Aspartate + 0.00793966 GSH + 0.00793966 Sulfate + 0.193398 L-Arginine + 0.0261242 CTP + 0.261005 L-Glutamine + 0.216753 L-Serine + 0.00793966 TPP + 0.00793966 Cu2+ + 0.113498 L-Methionine + 0.0282247 UTP + 0.00793966 Ca2+ + 0.0544956 L-Tryptophan + 0.176189 L-Phenylalanine + 41.257 H+ + 0.11104 L-Tyrosine + 0.056954 L-Cysteine + 0.00793966 Tetrahydrofolate + 0.00793966 Cl- + 0.34746 L-Leucine + 0.0169863 dATP + 0.00793966 Putrescine + 0.0819482 L-Histidine + 0.161028 L-Proline + 0.148326 L-Asparagine + 0.00793966 Co2+ + 0.307716 L-Valine + 0.186842 L-Threonine + 0.00793966 Calomide + 0.00793966 10-Formyltetrahydrofolate + 0.00793966 K+ + 0.00793966 Riboflavin + 0.00989076 dGTP + 0.00793966 Mg + 0.00793966 Spermidine + 0.270429 L-Isoleucine + 0.00793966 5-Methyltetrahydrofolate + 0.00989076 dCTP + 0.0169863 TTP + 0.00793966 Siroheme + 0.00180606 Bactoprenyl diphosphate + 0.00793966 Fe2+ + 0.00793966 fe3 + 0.00180606 tcam + 0.00793966 ACP + 0.00793966 2-Demethylmenaquinone 8 + 0.00793966 Menaquinone 8 + 0.00858713 phosphatidylethanolamine dioctadecanoyl + 0.00858713 Phosphatidylglycerol dioctadecanoyl + 0.00793966 Ubiquinone-8 + 0.00180606 Peptidoglycan polymer (n subunits) + 0.00180606 glycerol teichoic acid (n=45), linked, unsubstituted + 0.00180606 glycerol teichoic acid (n=45), linked, D-ala substituted + 0.00180606 glycerol teichoic acid (n=45), linked, glucose substituted + 0.00858713 Diisoheptadecanoylphosphatidylethanolamine + 0.00858713 Dianteisoheptadecanoylphosphatidylethanolamine + 0.00858713 Diisoheptadecanoylphosphatidylglycerol + 0.00858713 Dianteisoheptadecanoylphosphatidylglycerol + 0.00180606 Stearoyllipoteichoic acid (n=24), linked, unsubstituted + 0.00180606 Isoheptadecanoyllipoteichoic acid (n=24), linked, unsubstituted + 0.00180606 Anteisoheptadecanoyllipoteichoic acid (n=24), linked, unsubstituted + 0.00180606 Stearoyllipoteichoic acid (n=24), linked, glucose substituted + 0.00180606 Isoheptadecanoyllipoteichoic acid (n=24), linked, glucose substituted + 0.00180606 Anteisoheptadecanoyllipoteichoic acid (n=24), linked, glucose substituted + 0.00180606 Stearoyllipoteichoic acid (n=24), linked, N-acetyl-D-glucosamine + 0.00180606 Isoheptadecanoyllipoteichoic acid (n=24), linked, N-acetyl-D-glucosamine + 0.00180606 Anteisoheptadecanoyllipoteichoic acid (n=24), linked, N-acetyl-D-glucosamine + 0.00180606 Stearoyllipoteichoic acid (n=24), linked, D-alanine substituted + 0.00180606 Isoheptadecanoyllipoteichoic acid (n=24), linked, D-alanine substituted + 0.00180606 Anteisoheptadecanoyllipoteichoic acid (n=24), linked, D-alanine substituted + 0.00858713 Stearoylcardiolipin (B. subtilis) + 0.00858713 Isoheptadecanoylcardiolipin (B. subtilis) + 0.00858713 Anteisoheptadecanoylcardiolipin (B. subtilis) + Protein biosynthesis + DNA replication + RNA transcription => 45.354 H2O + 41.257 ADP + 41.2491 Phosphate + 0.1849 PPi + 0.00793966 Dimethylbenzimidazole + 0.00793966 Cobinamide + Biomass + 0.00793966 apo-ACP + 0.00722423 Peptidoglycan polymer (n-1 subunits)